Cardiolipin Biosynthesis CL(i-14:0/i-15:0/i-19:0/a-15:0)[rac] (PW599371)

Organism: Bos taurus
Category: Metabolic
Propagated by homology from PW450478

Description:
Cardiolipin (CL) is an important component of the inner mitochondrial membrane where it constitutes about 20% of the total lipid composition. It is essential for the optimal function of numerous enzymes that are involved in mitochondrial energy metabolism (Wikipedia). Cardiolipin biosynthesis occurs mainly in the mitochondria, but there also exists an alternative synthesis route for CDP-diacylglycerol that takes place in the endoplasmic reticulum. This second route may supplement this pathway. All membrane-localized enzymes are coloured dark green in the image. First, dihydroxyacetone phosphate (or glycerone phosphate) from glycolysis is used by the cytosolic enzyme glycerol-3-phosphate dehydrogenase [NAD(+)] to synthesize sn-glycerol 3-phosphate. Second, the mitochondrial outer membrane enzyme glycerol-3-phosphate acyltransferase esterifies an acyl-group to the sn-1 position of sn-glycerol 3-phosphate to form 1-acyl-sn-glycerol 3-phosphate (lysophosphatidic acid or LPA). Third, the enzyme 1-acyl-sn-glycerol-3-phosphate acyltransferase converts LPA into phosphatidic acid (PA or 1,2-diacyl-sn-glycerol 3-phosphate) by esterifying an acyl-group to the sn-2 position of the glycerol backbone. PA is then transferred to the inner mitochondrial membrane to continue cardiolipin synthesis. Fourth, magnesium-dependent phosphatidate cytidylyltransferase catalyzes the conversion of PA into CDP-diacylglycerol. Fifth, CDP-diacylglycerol--glycerol-3-phosphate 3-phosphatidyltransferase synthesizes phosphatidylglycerophosphate (PGP). Sixth, phosphatidylglycerophosphatase and protein-tyrosine phosphatase dephosphorylates PGP to form phosphatidylglycerol (PG). Last, cardiolipin synthase catalyzes the synthesis of cardiolipin by transferring a phosphatidyl group from a second CDP-diacylglycerol to PG. It requires a divalent metal cation cofactor.

Reactions among these elements:
1. Dihydroxyacetone phosphate + NADH => Glycerol 3-phosphate + NAD; catalyst: Glycerol-3-phosphate dehydrogenase [NAD(+)], cytoplasmic (GPD1)
2. Isotetradecanoyl-CoA + Glycerol 3-phosphate => Coenzyme A + LysoPA(i-14:0/0:0); catalyst: Glycerol-3-phosphate acyltransferase
3. LysoPA(i-14:0/0:0) + Isopentadecanoyl-CoA => PA(i-14:0/i-15:0) + Coenzyme A; catalyst: 1-Acyl-sn-glycerol-3-phosphate acyltransferase epsilon
4. Cytidine triphosphate + PA(i-14:0/i-15:0) => Pyrophosphate + CDP-DG(i-14:0/i-15:0); catalyst: Phosphatidate cytidylyltransferase 2
5. CDP-DG(i-14:0/i-15:0) + Glycerol 3-phosphate => PGP(i-14:0/i-15:0) + Cytidine monophosphate; catalyst: CDP-diacylglycerol--glycerol-3-phosphate 3-phosphatidyltransferase, mitochondrial

Proteins:
Glycerol-3-phosphate dehydrogenase [NAD(+)], cytoplasmic (GPD1, Q5EA88); Glycerol-3-phosphate dehydrogenase [NAD(+)], cytoplasmic (GPD1, Q2HJE6); Phosphatidate cytidylyltransferase 2 (CDS2, A0JNC1); CDP-diacylglycerol--glycerol-3-phosphate 3-phosphatidyltransferase, mitochondrial (PGS1, Q2KJ28); Glycerol-3-phosphate acyltransferase; 1-Acyl-sn-glycerol-3-phosphate acyltransferase epsilon; Phosphatidylglycerophosphatase and protein-tyrosine phosphatase 1; Cardiolipin synthase

Genes in the diagram:
GPAM, AGPAT4, PTPMT1, CRLS1

Metabolites:
CDP-DG(i-14:0/i-15:0); CDP-DG(i-19:0/a-15:0); Coenzyme A; Cytidine monophosphate; Cytidine triphosphate; Dihydroxyacetone phosphate; Glycerol 3-phosphate; Hydrogen Ion; Isopentadecanoyl-CoA; Isotetradecanoyl-CoA; LysoPA(i-14:0/0:0); NAD; NADH; PA(i-14:0/i-15:0); PG(16:0/16:0); PGP(i-14:0/i-15:0); Phosphate; Pyrophosphate; Water